CH8-bin.22 (IdunBurgos/Enrichment_cultures_GEM_analysis): Pyruvate metabolism
Organism: an organism or community that the file does not name
11 reactions and 11 genes.
The model file names no subsystems; reactions are grouped by the subsystem or pathway that their identifiers have in BiGG, VMH, KEGG or MetaCyc, so a group may be only a fragment of its pathway.

1. Acetate kinase (ACKr), EC 2.7.2.1, 2.7.2.15
   Acetate + ATP <-> Acetyl phosphate + ADP  (cytosol)
   Genes: gene2066

2. Phosphotransacetylase (PTAr), EC 2.3.1.8
   Acetyl-CoA + Phosphate <-> Acetyl phosphate + CoA  (cytosol)
   Genes: gene1904

3. Alcohol dehydrogenase  reverse rxn  acetaldehyde   ethanol (ALCD2ir), EC 1.1.1.1, 1.1.1.71
   Acetaldehyde + H+ + NADH <-> Ethanol + NAD+  (cytosol)

4. Aldose reductase (acetol) (ALR3)
   Acetol cytosol + H+ + NADPH -> (S)-Propane-1,2-diol + NADP+  (cytosol)

5. D-lactate dehydrogenase (LDH_D), EC 1.1.1.28
   D-Lactate + NAD+ <-> H+ + NADH + Pyruvate  (cytosol)

6. Pyruvate formate lyase (PFL), EC 2.3.1.54
   CoA + Pyruvate -> Acetyl-CoA + Formate  (cytosol)
   Genes: gene2008 or gene2038 or (gene2008 and gene2038)

7. Succinyl-CoA:acetate CoA transferase (SUCOAACTr), EC 2.8.3.18
   Acetate + Succinyl-CoA <-> Acetyl-CoA + Succinate  (cytosol)
   Genes: gene2228

8. Sodium transport out via ABC system (NAabcO), EC 3.6.3.15, 3.6.3.7
   ATP [cytosol] + H2O [cytosol] + Sodium [cytosol] -> ADP [cytosol] + H+ [cytosol] + Sodium [extracellular space] + Phosphate [cytosol]
   Genes: gene1784 or (gene2352 and gene2353)

9. Oxaloacetate decarboxylase (OAADC), EC 1.1.1.38, 1.1.1.40, 4.1.1.3
   H+ + Oxaloacetate -> CO2 + Pyruvate  (cytosol)
   Genes: gene1097 or gene2232

10. Oxaloacetate decarboxylase sodium pump (OAADCS)
   H+ [cytosol] + 2 Sodium [cytosol] + Oxaloacetate [cytosol] -> CO2 [cytosol] + 2 Sodium [periplasm] + Pyruvate [cytosol]
   Genes: gene2232

11. PANO
   H2O + Methylglyoxal + NAD+ -> 2 H+ + NADH + Pyruvate  (cytosol)
   Genes: gene1520